Model Exported from COBRA Toolbox (duartetorreserick/Genome-scale_metabolic_reconstruction): Fatty acid biosynthesis
Organism: an organism or community that the file does not name
5 reactions and 10 genes.
The model file names no subsystems; reactions are grouped by the subsystem or pathway that their identifiers have in BiGG, VMH, KEGG or MetaCyc, so a group may be only a fragment of its pathway.

1. 3.1.2.14-RXN
   H2O + an oleoyl-[acp] → H+ + a soluble [acyl-carrier protein] + oleate  (cytosol)
   Genes: G_PHVUL.009G200200 or G_PHVUL.009G164800 or G_PHVUL.009G164200 or G_PHVUL.008G130800 or G_PHVUL.007G034100 or G_PHVUL.003G030100 or G_PHVUL.003G176200
   Rhea 15058; KEGG R02814

2. 4.2.1.59-RXN, EC 2.3.1.85, 2.3.1.86
   a (3R)-3-hydroxyoctanoyl-[acp] → H2O + a (2E)-oct-2-enoyl-[acp]  (cytosol)
   Genes: G_PHVUL.002G207600 or G_PHVUL.006G207200
   KEGG R04537

3. 2.3.1.180-RXN
   H+ + acetyl-CoA + a malonyl-[acp] → CoA + an acetoacetyl-[acp] + CO2  (cytosol)
   Genes: G_PHVUL.008G086600
   Rhea 12083; KEGG R10707

4. 4.2.1.58-RXN, EC 2.3.1.85, 2.3.1.86, 4.2.1.59
   a (3R)-3-hydroxybutanoyl-[acp] → H2O + a (2E)-but-2-enoyl-[acp]  (cytosol)
   Genes: G_PHVUL.002G207600 or G_PHVUL.006G207200
   KEGG R04428

5. 3.1.2.21-RXN
   H2O + a dodecanoyl-[acp] → H+ + a soluble [acyl-carrier protein] + laurate  (cytosol)
   Genes: G_PHVUL.003G030100 or G_PHVUL.003G176200
   Rhea 30120; KEGG R04014